# Amino sugar and nucleotide sugar metabolism - Afipia carboxidovorans OM5 (Mississippi)
KEGG pathway oca00520
Organism: Afipia carboxidovorans OM5 (Mississippi) (Prokaryotes > Bacteria > Alphaproteobacteria > Afipia)
The steps and any description are KEGG's general ones. This genome's genes are matched to them by orthology.
Class: Metabolism > Glycan biosynthesis and metabolism

UDP-MurNAc biosynthesis, Fru-6P => UDP-MurNAc (module M00995, complete in this genome)
Step 1: D-Fructose 6-phosphate => D-Glucosamine 6-phosphate. L-Glutamine + D-Fructose 6-phosphate <=> L-Glutamate + D-Glucosamine 6-phosphate (R00768, EC 2.6.1.16). Catalysed by glutamine---fructose-6-phosphate transaminase (isomerizing): glmS (OCAR_6216).
Step 2: D-Glucosamine 6-phosphate <=> alpha-D-Glucosamine 1-phosphate. alpha-D-Glucosamine 1-phosphate <=> D-Glucosamine 6-phosphate (R02060, EC 5.4.2.10). Catalysed by phosphoglucosamine mutase: glmM (OCAR_7164).
Step 3: alpha-D-Glucosamine 1-phosphate => N-Acetyl-alpha-D-glucosamine 1-phosphate. Acetyl-CoA + alpha-D-Glucosamine 1-phosphate <=> CoA + N-Acetyl-alpha-D-glucosamine 1-phosphate (R05332, EC 2.3.1.157). Catalysed by bifunctional UDP-N-acetylglucosamine pyrophosphorylase / glucosamine-1-phosphate N-acetyltransferase: glmU (OCAR_6217).
Step 4: N-Acetyl-alpha-D-glucosamine 1-phosphate => UDP-N-acetyl-alpha-D-glucosamine. UTP + N-Acetyl-alpha-D-glucosamine 1-phosphate <=> Diphosphate + UDP-N-acetyl-alpha-D-glucosamine (R00416, EC 2.7.7.23). Catalysed by bifunctional UDP-N-acetylglucosamine pyrophosphorylase / glucosamine-1-phosphate N-acetyltransferase: glmU.
Step 5: UDP-N-acetyl-alpha-D-glucosamine => UDP-N-acetyl-3-(1-carboxyvinyl)-D-glucosamine. Phosphoenolpyruvate + UDP-N-acetyl-alpha-D-glucosamine <=> UDP-N-acetyl-3-(1-carboxyvinyl)-D-glucosamine + Orthophosphate (R00660, EC 2.5.1.7). Catalysed by UDP-N-acetylglucosamine 1-carboxyvinyltransferase: murA (OCAR_4728).
Step 6: UDP-N-acetyl-3-(1-carboxyvinyl)-D-glucosamine => UDP-N-acetylmuramate. UDP-N-acetylmuramate + NAD+ <=> UDP-N-acetyl-3-(1-carboxyvinyl)-D-glucosamine + NADH + H+ (R03191, EC 1.3.1.98). Catalysed by UDP-N-acetylmuramate dehydrogenase: murB (OCAR_5245). Alternatively: UDP-N-acetylmuramate + NADP+ <=> UDP-N-acetyl-3-(1-carboxyvinyl)-D-glucosamine + NADPH + H+ (R03192, EC 1.3.1.98). Catalysed by UDP-N-acetylmuramate dehydrogenase: murB.

UDP-Glc biosynthesis, Glc => UDP-Glc (module M00549, complete in this genome)
Step 1: alpha-D-Glucose => alpha-D-Glucose 6-phosphate. ATP + alpha-D-Glucose <=> ADP + alpha-D-Glucose 6-phosphate (R01786, EC 2.7.1.2). Catalysed by glucokinase: glk (OCAR_5354).
Step 2: alpha-D-Glucose 6-phosphate <=> D-Glucose 1-phosphate. D-Glucose 1-phosphate <=> alpha-D-Glucose 6-phosphate (R00959, EC 5.4.2.2). Catalysed by phosphomannomutase / phosphoglucomutase: OCAR_7560.
Step 3: D-Glucose 1-phosphate <=> UDP-glucose. UTP + D-Glucose 1-phosphate <=> Diphosphate + UDP-glucose (R00289, EC 2.7.7.9). Catalysed by UTP--glucose-1-phosphate uridylyltransferase: galU (OCAR_4934).

GDP-Man biosynthesis, Fru-6P => GDP-Man (module M01000, complete in this genome)
Step 1: D-Fructose 6-phosphate <=> D-Mannose 6-phosphate. D-Mannose 6-phosphate <=> D-Fructose 6-phosphate (R00772, EC 5.3.1.8). Catalysed by mannose-1-phosphate guanylyltransferase / mannose-6-phosphate isomerase: OCAR_5338, OCAR_6120.
Step 2: D-Mannose 6-phosphate <=> D-Mannose 1-phosphate (R01818, EC 5.4.2.8). Catalysed by phosphomannomutase / phosphoglucomutase: OCAR_7560.
Step 3: D-Mannose 1-phosphate <=> GDP-mannose. GTP + D-Mannose 1-phosphate <=> Diphosphate + GDP-mannose (R00885, EC 2.7.7.13). Catalysed by mannose-1-phosphate guanylyltransferase / mannose-6-phosphate isomerase: OCAR_5338, OCAR_6120.

UDP-GlcA/GalA biosynthesis, UDP-Glc => UDP-GlcA => UDP-GalA (module M00999, complete in this genome)
Step 1: UDP-glucose => UDP-glucuronate. UDP-glucose + H2O + 2 NAD+ <=> UDP-glucuronate + 2 NADH + 2 H+ (R00286, EC 1.1.1.22). Catalysed by UDPglucose 6-dehydrogenase: OCAR_6122, OCAR_7565.
Step 2: UDP-glucuronate <=> UDP-D-galacturonate (R01385, EC 5.1.3.6). Catalysed by UDP-glucuronate 4-epimerase: OCAR_5337.

UDP-MurNAc biosynthesis, anhMurNAc => UDP-MurNAc (module M00996, partly present)
Step 1: 1,6-Anhydro-N-acetyl-beta-muramate => N-Acetylmuramic acid 6-phosphate. ATP + 1,6-Anhydro-N-acetyl-beta-muramate + H2O <=> ADP + N-Acetylmuramic acid 6-phosphate (R12755, EC 2.7.1.170). Catalysed by anhydro-N-acetylmuramic acid kinase: anmK (OCAR_5996).
Step 2: N-Acetylmuramic acid 6-phosphate => N-Acetylmuramate. Reaction R11785. No gene is listed for this step.
Step 3: N-Acetylmuramate => N-Acetylmuramic acid alpha-1-phosphate. N-Acetylmuramate + ATP <=> N-Acetylmuramic acid alpha-1-phosphate + ADP (R11024, EC 2.7.1.221). Catalysed by N-acetylmuramate 1-kinase: OCAR_4486.
Step 4: N-Acetylmuramic acid alpha-1-phosphate => UDP-N-acetylmuramate. N-Acetylmuramic acid alpha-1-phosphate + UTP <=> UDP-N-acetylmuramate + Diphosphate (R11025, EC 2.7.7.99). Catalysed by N-acetyl-alpha-D-muramate 1-phosphate uridylyltransferase: OCAR_4484.

Further reactions
* UDP-glucose <=> UDP-alpha-D-galactose (R00291, EC 5.1.3.2). Catalysed by UDP-glucose 4-epimerase: galE (OCAR_5329).
* N-Acetyl-D-glucosamine => N-Acetyl-alpha-D-glucosamine 1-phosphate. N-Acetyl-D-glucosamine + ATP <=> N-Acetyl-alpha-D-glucosamine 1-phosphate + ADP (R08968, EC 2.7.1.162, 2.7.1.-). Catalysed by N-acetylmuramate 1-kinase: OCAR_4486.
* Chitobiose => N-Acetyl-D-glucosamine. Chitobiose + H2O <=> 2 N-Acetyl-D-glucosamine (R00022, EC 3.2.1.52). Catalysed by beta-N-acetylhexosaminidase: OCAR_6271.
* alpha-D-Glucose 6-phosphate <=> beta-D-Fructose 6-phosphate (R02740, EC 5.3.1.9). Catalysed by transaldolase / glucose-6-phosphate isomerase: OCAR_5070.
* alpha-D-Glucose 6-phosphate <=> D-Fructose 6-phosphate (R13199, EC 5.3.1.9). Catalysed by transaldolase / glucose-6-phosphate isomerase: OCAR_5070.
* D-Glucose 1-phosphate <=> CDP-glucose. CTP + D-Glucose 1-phosphate <=> Diphosphate + CDP-glucose (R00956, EC 2.7.7.33). Catalysed by glucose-1-phosphate cytidylyltransferase: rfbF (OCAR_4619).
* D-Glucose 1-phosphate => dTDP-glucose. dTTP + D-Glucose 1-phosphate <=> Diphosphate + dTDP-glucose (R02328, EC 2.7.7.24). Catalysed by glucose-1-phosphate thymidylyltransferase: rfbA (OCAR_4551).
* D-Mannose => D-Mannose 6-phosphate. Protein N(pi)-phospho-L-histidine + D-Mannose <=> Protein histidine + D-Mannose 6-phosphate (R02630, EC 2.7.1.191). Catalysed by mannose PTS system EIIA component: OCAR_7578.

Compounds on the reference map, across all species
UDP-glucose; D-Glucose; UDP-N-acetyl-alpha-D-glucosamine; UDP-alpha-D-galactose; D-Fructose 6-phosphate; D-Fructose; GDP-mannose; D-Glucose 1-phosphate; N-Acetyl-D-glucosamine; D-Mannose; UDP-glucuronate; D-Xylose; UDP-D-xylose; D-Glucuronate; UDP-N-acetyl-D-galactosamine; D-Arabinose; L-Arabinose; alpha-D-Glucose; D-Mannose 6-phosphate; GDP-L-fucose; D-Glucosamine; D-Galacturonate; D-Glucosamine 6-phosphate; N-Acetyl-D-glucosamine 6-phosphate; GDP-glucose; alpha-D-Galactose 1-phosphate; Chitin; ADP-glucose; CDP-glucose; UDP-D-galacturonate; D-Mannose 1-phosphate; N-Acetyl-D-mannosamine; alpha-D-Glucose 6-phosphate; Pectin; Chitosan; dTDP-glucose; UDP-L-arabinose; GDP-D-mannuronate; alpha-D-Galactose; L-Fucose; UDP-N-acetylmuramate; N-Acetyl-D-galactosamine; UDP-N-acetyl-D-mannosamine; UDP-apiose; Chitobiose; D-Galactosamine; GDP-L-galactose; 1,4-beta-D-Xylan; Arabinan; N-Acetylmuramate; L-Fucose 1-phosphate; UDP-alpha-D-galactofuranose; alpha-D-Xylose 1-phosphate; beta-L-Arabinose 1-phosphate; 1-Phospho-alpha-D-galacturonate; N-Acetyl-D-mannosamine 6-phosphate; N-Acetyl-alpha-D-glucosamine 1-phosphate; UDP-N-acetyl-3-(1-carboxyvinyl)-D-glucosamine; D-Glucuronate 1-phosphate; D-Glucosaminide; alpha-D-Glucosamine 1-phosphate; N-Acetyl-D-galactosamine 6-phosphate; D-Galactosamine 6-phosphate; UDP-6-sulfoquinovose; GDP-L-gulose; alpha-D-Arabinopyranose 1-phosphate; N-Acetylmuramic acid 6-phosphate; GDP-D-arabinopyranose; N-Acetyl-alpha-D-galactosamine 1-phosphate; UDP-L-arabinofuranose; 1,6-Anhydro-N-acetyl-beta-muramate; N-Acetylmuramic acid alpha-1-phosphate; alpha-D-Galactosamine 1-phosphate

Modules complete in this genome
* UDP-Glc biosynthesis, Glc => UDP-Glc (M00549)
* UDP-GlcNAc biosynthesis, prokaryotes, Fru-6P => UDP-GlcNAc (M00909)
* UDP-MurNAc biosynthesis, Fru-6P => UDP-MurNAc (M00995)
* UDP-GlcA/GalA biosynthesis, UDP-Glc => UDP-GlcA => UDP-GalA (M00999)
* GDP-Man biosynthesis, Fru-6P => GDP-Man (M01000)

Related pathways
* Glycolysis / Gluconeogenesis; Pentose and glucuronate interconversions; Fructose and mannose metabolism; Galactose metabolism; Ascorbate and aldarate metabolism; Starch and sucrose metabolism; Streptomycin biosynthesis; Polyketide sugar unit biosynthesis; Acarbose and validamycin biosynthesis; Lipopolysaccharide biosynthesis; Biosynthesis of various nucleotide sugars; Peptidoglycan biosynthesis
